One subsystem of BC07LN_41 (blhansen/GEM_method_review), a genome-scale metabolic model of an organism or community that the file does not name: 164 reactions and 110 genes.
The model file names no subsystems; reactions are grouped by the subsystem or pathway that their identifiers have in BiGG, VMH, KEGG or MetaCyc, so a group may be only a fragment of its pathway.

1. acetaldehyde reversible transport
   acetaldehyde [extracellular space] ⇌ acetaldehyde [cytoplasm]

2. adenosine facilated transport in cytosol
   adenosine [extracellular space] ⇌ adenosine [cytoplasm]
   Genes: HGNC:11003 or HGNC:11004

3. adenosine transport CNT3
   adenosine [extracellular space] + H+ [extracellular space] ⇌ adenosine [cytoplasm] + H+ [cytoplasm]
   Genes: HGNC:16484 or HGNC:23097

4. L-arabinoase extracellular transport
   L-arabinose [extracellular space] ⇌ L-arabinose [cytoplasm]

5. Biotin reversible transport via proton symport
   biotinate [extracellular space] + H+ [extracellular space] ⇌ biotinate [cytoplasm] + H+ [cytoplasm]
   Genes: HGNC:10922

6. Biotin uptake (antiport)
   biotinate [extracellular space] + H+ [cytoplasm] → biotinate [cytoplasm] + H+ [extracellular space]
   Genes: HGNC:16266

7. beta-carotene transport via diffusion
   beta-carotene [extracellular space] ⇌ beta-carotene [cytoplasm]

8. Cys-Gly transport in via proton symport
   L-cysteinylglycine [extracellular space] + 2 H+ [extracellular space] → L-cysteinylglycine [cytoplasm] + 2 H+ [cytoplasm]
   Genes: HGNC:10921

9. CO2 transporter via diffusion
   CO2 [extracellular space] ⇌ CO2 [cytoplasm]

10. CO transporter via diffusion
   carbon monoxide [cytoplasm] ⇌ carbon monoxide [extracellular space]

11. cytidine facilated transport in cytosol
   cytidine [extracellular space] ⇌ cytidine [cytoplasm]
   Genes: HGNC:11003 or HGNC:11004

12. cytidine transport in via proton symport, reversible
   cytidine [extracellular space] + H+ [extracellular space] ⇌ cytidine [cytoplasm] + H+ [cytoplasm]
   Genes: HGNC:16484

13. diacylglycerol transport
   diglyceride [extracellular space] ⇌ diglyceride [cytoplasm]

14. D-lactate transport via proton symport
   H+ [extracellular space] + (R)-lactate [extracellular space] ⇌ H+ [cytoplasm] + (R)-lactate [cytoplasm]
   Genes: HGNC:10922 or HGNC:10924 or HGNC:10928 or HGNC:16270

15. deoxyuridine transport via diffusion
   2'-deoxyuridine [extracellular space] ⇌ 2'-deoxyuridine [cytoplasm]
   Genes: HGNC:11004

16. ethanol reversible transport
   ethanol [extracellular space] ⇌ ethanol [cytoplasm]

17. iron (II) transport
   iron(2+) [extracellular space] → iron(2+) [cytoplasm]

18. folate transport via anion exchange
   folic acid [extracellular space] + H2O [cytoplasm] ⇌ folic acid [cytoplasm] + H2O [extracellular space]
   Genes: HGNC:10937

19. folate transport by OAT1
   2-oxoglutarate(2-) [cytoplasm] + folic acid [extracellular space] + sodium(1+) [extracellular space] ⇌ 2-oxoglutarate(2-) [extracellular space] + folic acid [cytoplasm] + sodium(1+) [cytoplasm]
   Genes: HGNC:10970

20. AKG transport via sodium symport
   2-oxoglutarate(2-) [extracellular space] + 3 sodium(1+) [extracellular space] ⇌ 2-oxoglutarate(2-) [cytoplasm] + 3 sodium(1+) [cytoplasm]
   Genes: HGNC:14430

21. Major Facilitator(MFS) TCDB:2.A.1.13.1
   2-oxoglutarate(2-) [cytoplasm] + pyruvate [extracellular space] ⇌ 2-oxoglutarate(2-) [extracellular space] + pyruvate [cytoplasm]

22. TCDB:2.A.29.2.4 TCDB:2.A.29.16.1
   2-oxoglutarate(2-) [extracellular space] + sodium(1+) [extracellular space] → 2-oxoglutarate(2-) [cytoplasm] + sodium(1+) [cytoplasm]
   Genes: HGNC:14409 or HGNC:14411

23. Major Facilitator(MFS) TCDB:2.A.1.13.1
   acetate [cytoplasm] + 2-oxoglutarate(2-) [extracellular space] ⇌ acetate [extracellular space] + 2-oxoglutarate(2-) [cytoplasm]

24. acetate reversible transport via proton symport
   acetate [extracellular space] + H+ [extracellular space] ⇌ acetate [cytoplasm] + H+ [cytoplasm]

25. Major Facilitator(MFS) TCDB:2.A.1.13.1
   acetate [extracellular space] + acetoacetate [cytoplasm] ⇌ acetate [cytoplasm] + acetoacetate [extracellular space]
   Genes: HGNC:10922

26. Major Facilitator(MFS) TCDB:2.A.1.13.1
   acetate [cytoplasm] + pyruvate [extracellular space] ⇌ acetate [extracellular space] + pyruvate [cytoplasm]
   Genes: HGNC:10922

27. Major Facilitator(MFS) TCDB:2.A.1.13.1
   acetate [extracellular space] + (S)-lactate [cytoplasm] ⇌ acetate [cytoplasm] + (S)-lactate [extracellular space]
   Genes: HGNC:10922

28. L-lactate reversible transport via proton symport
   H+ [extracellular space] + (S)-lactate [extracellular space] ⇌ H+ [cytoplasm] + (S)-lactate [cytoplasm]
   Genes: HGNC:10922 or HGNC:10924 or HGNC:10928 or HGNC:16270

29. Major Facilitator(MFS) TCDB:2.A.1.13.1
   acetoacetate [cytoplasm] + (S)-lactate [extracellular space] ⇌ acetoacetate [extracellular space] + (S)-lactate [cytoplasm]
   Genes: HGNC:10922

30. acetoacetate transport via proton symport
   acetoacetate [extracellular space] + H+ [extracellular space] ⇌ acetoacetate [cytoplasm] + H+ [cytoplasm]
   Genes: HGNC:10922 or HGNC:10928

31. Major Facilitator(MFS) TCDB:2.A.1.13.1
   acetoacetate [cytoplasm] + formate [extracellular space] ⇌ acetoacetate [extracellular space] + formate [cytoplasm]
   Genes: HGNC:10922

32. Major Facilitator(MFS) TCDB:2.A.1.13.1
   acetoacetate [cytoplasm] + propionate [extracellular space] ⇌ acetoacetate [extracellular space] + propionate [cytoplasm]
   Genes: HGNC:10922

33. Major Facilitator(MFS) TCDB:2.A.1.13.1
   formate [extracellular space] + (S)-lactate [cytoplasm] ⇌ formate [cytoplasm] + (S)-lactate [extracellular space]
   Genes: HGNC:10922

34. Major Facilitator(MFS) TCDB:2.A.1.13.1
   (S)-lactate [cytoplasm] + pyruvate [extracellular space] ⇌ (S)-lactate [extracellular space] + pyruvate [cytoplasm]
   Genes: HGNC:10922

35. Major Facilitator(MFS) TCDB:2.A.1.13.1
   2-oxoglutarate(2-) [extracellular space] + (S)-lactate [cytoplasm] ⇌ 2-oxoglutarate(2-) [cytoplasm] + (S)-lactate [extracellular space]

36. pyruvate reversible transport via proton symport
   H+ [extracellular space] + pyruvate [extracellular space] ⇌ H+ [cytoplasm] + pyruvate [cytoplasm]
   Genes: HGNC:10922 or HGNC:10924 or HGNC:10928

37. 4-aminobutyrate reversible transport in via sodium symport (1:2)
   gamma-aminobutyric acid [extracellular space] + 2 sodium(1+) [extracellular space] ⇌ gamma-aminobutyric acid [cytoplasm] + 2 sodium(1+) [cytoplasm]
   Genes: HGNC:11042 or HGNC:11044 or HGNC:11045 or HGNC:11046

38. GABA secretion via secretory vesicle (ATP driven)
   gamma-aminobutyric acid [cytoplasm] + ATP(4-) [cytoplasm] + H2O [cytoplasm] → gamma-aminobutyric acid [extracellular space] + ADP(3-) [cytoplasm] + H+ [cytoplasm] + phosphate [cytoplasm]
   Genes: HGNC:11018

39. GABA transport by BGT
   gamma-aminobutyric acid [extracellular space] + chloride [extracellular space] + sodium(1+) [extracellular space] ⇌ gamma-aminobutyric acid [cytoplasm] + chloride [cytoplasm] + sodium(1+) [cytoplasm]
   Genes: HGNC:11045

40. K+-Cl- cotransporter (NH4+)
   chloride [extracellular space] + ammonium [extracellular space] ⇌ chloride [cytoplasm] + ammonium [cytoplasm]
   Genes: HGNC:10913 or HGNC:10914 or HGNC:10915

41. bicarbonate transport (HCl/NaHCO3 exchange)
   chloride [cytoplasm] + H+ [cytoplasm] + hydrogencarbonate [extracellular space] + sodium(1+) [extracellular space] ⇌ chloride [extracellular space] + H+ [extracellular space] + hydrogencarbonate [cytoplasm] + sodium(1+) [cytoplasm]
   Genes: HGNC:11034 or HGNC:13811

42. chloride transport via bicarbonate countertransport (2:1)
   2 chloride [extracellular space] + hydrogencarbonate [cytoplasm] → 2 chloride [cytoplasm] + hydrogencarbonate [extracellular space]
   Genes: HGNC:14472

43. sulfate transport via chloride countertransport (2:1)
   chloride [cytoplasm] + 2 sulfate [extracellular space] → chloride [extracellular space] + 2 sulfate [cytoplasm]
   Genes: HGNC:14472

44. chloride transport via hydroxide countertransport (2:1)
   2 chloride [extracellular space] + H2O [cytoplasm] → 2 chloride [cytoplasm] + H2O [extracellular space]
   Genes: HGNC:14472

45. glycine reversible transport via sodium and chloride symport (3:1:1)
   chloride [extracellular space] + glycine [extracellular space] + 3 sodium(1+) [extracellular space] ⇌ chloride [cytoplasm] + glycine [cytoplasm] + 3 sodium(1+) [cytoplasm]
   Genes: HGNC:11051

46. glycine reversible transport via proton symport
   glycine [extracellular space] + H+ [extracellular space] ⇌ glycine [cytoplasm] + H+ [cytoplasm]
   Genes: HGNC:18761 or HGNC:18762

47. transport of Glycine into the cell coupled with co-transport with Sodium and counter transport with proton by SNAT5 transporter.
   glycine [extracellular space] + H+ [cytoplasm] + sodium(1+) [extracellular space] ⇌ glycine [cytoplasm] + H+ [extracellular space] + sodium(1+) [cytoplasm]
   Genes: HGNC:18070

48. Alanine transport (Na, H coupled)
   L-alanine [extracellular space] + H+ [cytoplasm] + 2 sodium(1+) [extracellular space] ⇌ L-alanine [cytoplasm] + H+ [extracellular space] + 2 sodium(1+) [cytoplasm]
   Genes: HGNC:18044 or HGNC:18070

49. L-alanine reversible transport via proton symport
   L-alanine [extracellular space] + H+ [extracellular space] ⇌ L-alanine [cytoplasm] + H+ [cytoplasm]
   Genes: HGNC:18761 or HGNC:18762

50. transport of L-Cystine into the cell in exchange for L-Alanine by b0,+AT transporter at the apical surfaces of the membranes of small intestine and renal cells.
   L-cystine [extracellular space] + L-alanine [cytoplasm] → L-cystine [cytoplasm] + L-alanine [extracellular space]
   Genes: HGNC:11025 and HGNC:11067

51. Alanine-Sodium symporter
   L-alanine [extracellular space] + sodium(1+) [extracellular space] → L-alanine [cytoplasm] + sodium(1+) [cytoplasm]
   Genes: HGNC:11047 or HGNC:11057 or HGNC:11060 or HGNC:11061 or HGNC:13447 or HGNC:13448 or (HGNC:13557 and HGNC:27960) or HGNC:14679 or (HGNC:27960 and HGNC:29437)

52. Asparagine transport (Na, H coupled)
   L-asparagine [extracellular space] + H+ [cytoplasm] + 2 sodium(1+) [extracellular space] ⇌ L-asparagine [cytoplasm] + H+ [extracellular space] + 2 sodium(1+) [cytoplasm]
   Genes: HGNC:18044 or HGNC:18070

53. Amino Acid-Polyamine-Organocation (APC) TCDB:2.A.3.8.1
   L-asparagine [cytoplasm] + L-proline [extracellular space] ⇌ L-asparagine [extracellular space] + L-proline [cytoplasm]
   Genes: HGNC:11063

54. L-asparagine transport in via sodium symport
   L-asparagine [extracellular space] + sodium(1+) [extracellular space] → L-asparagine [cytoplasm] + sodium(1+) [cytoplasm]
   Genes: HGNC:11047 or HGNC:13447 or HGNC:13448 or (HGNC:13557 and HGNC:27960) or HGNC:14679 or (HGNC:27960 and HGNC:29437)

55. choline, sodium cotransport
   choline [extracellular space] + sodium(1+) [extracellular space] ⇌ choline [cytoplasm] + sodium(1+) [cytoplasm]
   Genes: HGNC:14025

56. citrate transport via sodium symport
   citrate(3-) [extracellular space] + 2 sodium(1+) [extracellular space] ⇌ citrate(3-) [cytoplasm] + 2 sodium(1+) [cytoplasm]
   Genes: HGNC:10917

57. Active transport
   citrate(3-) [extracellular space] + H+ [extracellular space] ⇌ citrate(3-) [cytoplasm] + H+ [cytoplasm]

58. citrate transport via sodium symport
   citrate(3-) [extracellular space] + 4 sodium(1+) [extracellular space] ⇌ citrate(3-) [cytoplasm] + 4 sodium(1+) [cytoplasm]
   Genes: HGNC:23089

59. D-fructose transport  via sodium cotransport
   D-fructose [extracellular space] + sodium(1+) [extracellular space] ⇌ D-fructose [cytoplasm] + sodium(1+) [cytoplasm]
   Genes: HGNC:22146 or HGNC:23155

60. D-fructose transport in via uniport
   D-fructose [extracellular space] ⇌ D-fructose [cytoplasm]
   Genes: HGNC:11006 or HGNC:11010 or HGNC:13445 or HGNC:13812 or HGNC:14239

61. galactose transport via sodium symport
   D-galactose [extracellular space] + sodium(1+) [extracellular space] ⇌ D-galactose [cytoplasm] + sodium(1+) [cytoplasm]
   Genes: HGNC:11037 or HGNC:22146 or HGNC:23155

62. glucose transport via sodium symport
   D-glucopyranose [extracellular space] + sodium(1+) [extracellular space] ⇌ D-glucopyranose [cytoplasm] + sodium(1+) [cytoplasm]
   Genes: HGNC:11037 or HGNC:11038 or HGNC:22146 or HGNC:23091 or HGNC:23155 or HGNC:28750

63. Glutamine transport (Na, H coupled)
   L-glutamine [extracellular space] + H+ [cytoplasm] + 2 sodium(1+) [extracellular space] ⇌ L-glutamine [cytoplasm] + H+ [extracellular space] + 2 sodium(1+) [cytoplasm]
   Genes: HGNC:18044 or HGNC:18070

64. L-cysteine/L-glutamine Na-dependent exchange (Cys-L in)
   L-cysteine [extracellular space] + L-glutamine [cytoplasm] + sodium(1+) [extracellular space] → L-cysteine [cytoplasm] + L-glutamine [extracellular space] + sodium(1+) [cytoplasm]
   Genes: HGNC:10943

65. Amino Acid-Polyamine-Organocation (APC) TCDB:2.A.3.8.1
   L-cysteine [extracellular space] + L-proline [cytoplasm] ⇌ L-cysteine [cytoplasm] + L-proline [extracellular space]
   Genes: HGNC:11063

66. transport of L-Cysteine into the cell coupled with co-transport with Sodium and counter transport with proton by SNAT5 transporter.
   L-cysteine [extracellular space] + H+ [cytoplasm] + sodium(1+) [extracellular space] ⇌ L-cysteine [cytoplasm] + H+ [extracellular space] + sodium(1+) [cytoplasm]
   Genes: HGNC:18070

67. Histidine transport (Na, H coupled)
   H+ [cytoplasm] + L-histidine [extracellular space] + 2 sodium(1+) [extracellular space] ⇌ H+ [extracellular space] + L-histidine [cytoplasm] + 2 sodium(1+) [cytoplasm]
   Genes: HGNC:18044

68. sodium proton antiporter (H:NA is 1:1)
   H+ [extracellular space] + sodium(1+) [cytoplasm] ⇌ H+ [cytoplasm] + sodium(1+) [extracellular space]
   Genes: HGNC:11071 or HGNC:11072 or HGNC:11073 or HGNC:11077 or HGNC:11078

69. L-glutamine reversible transport via sodium symport
   L-glutamine [extracellular space] + sodium(1+) [extracellular space] → L-glutamine [cytoplasm] + sodium(1+) [cytoplasm]
   Genes: HGNC:11047 or HGNC:13447 or HGNC:13448 or (HGNC:13557 and HGNC:27960) or HGNC:14679 or (HGNC:27960 and HGNC:29437)

70. sodium/ammonium proton antiporter
   sodium(1+) [cytoplasm] + ammonium [extracellular space] ⇌ sodium(1+) [extracellular space] + ammonium [cytoplasm]
   Genes: HGNC:11071 or HGNC:11072 or HGNC:11073

71. Glutamate transport via Na, H symport and K antiport
   L-glutamate(1-) [extracellular space] + H+ [extracellular space] + potassium(1+) [cytoplasm] + 3 sodium(1+) [extracellular space] → L-glutamate(1-) [cytoplasm] + H+ [cytoplasm] + potassium(1+) [extracellular space] + 3 sodium(1+) [cytoplasm]
   Genes: HGNC:10939 or HGNC:10940 or HGNC:10941 or HGNC:10944 or HGNC:10945

72. Serine transport (Na, H coupled)
   H+ [cytoplasm] + 2 sodium(1+) [extracellular space] + L-serine [extracellular space] ⇌ H+ [extracellular space] + 2 sodium(1+) [cytoplasm] + L-serine [cytoplasm]
   Genes: HGNC:18070

73. sulfate transport via sodium symport
   2 sodium(1+) [extracellular space] + sulfate [extracellular space] ⇌ 2 sodium(1+) [cytoplasm] + sulfate [cytoplasm]
   Genes: HGNC:15827

74. succinate transport via sodium symport
   2 sodium(1+) [extracellular space] + succinate(2-) [extracellular space] ⇌ 2 sodium(1+) [cytoplasm] + succinate(2-) [cytoplasm]
   Genes: HGNC:10917

75. phosphate transport in/out via two Na+ symporter
   2 sodium(1+) [extracellular space] + phosphate [extracellular space] ⇌ 2 sodium(1+) [cytoplasm] + phosphate [cytoplasm]
   Genes: HGNC:20305

76. Proline transport (sodium symport) (2:1)
   2 sodium(1+) [extracellular space] + L-proline [extracellular space] ⇌ 2 sodium(1+) [cytoplasm] + L-proline [cytoplasm]
   Genes: HGNC:11054

77. Bicarbonate transport (Na/HCO3 1:3 cotransport)
   3 hydrogencarbonate [extracellular space] + sodium(1+) [extracellular space] ⇌ 3 hydrogencarbonate [cytoplasm] + sodium(1+) [cytoplasm]
   Genes: HGNC:11030

78. leukotriene C4 transport via bicarbonate countertransport
   hydrogencarbonate [cytoplasm] + leukotriene C4(2-) [extracellular space] ⇌ hydrogencarbonate [extracellular space] + leukotriene C4(2-) [cytoplasm]
   Genes: HGNC:10959 or HGNC:10961

79. taurocholate transport via bicarbonate countertransport
   hydrogencarbonate [cytoplasm] + taurocholate [extracellular space] ⇌ hydrogencarbonate [extracellular space] + taurocholate [cytoplasm]
   Genes: HGNC:10953 or HGNC:10956 or HGNC:10959 or HGNC:10961

80. Resistance-Nodulation-Cell Division (RND) TCDB:2.A.60.1.14
   Cholate c [extracellular space] + glutathionate(1-) [cytoplasm] + hydrogencarbonate [cytoplasm] ⇌ Cholate c [cytoplasm] + glutathionate(1-) [extracellular space] + hydrogencarbonate [extracellular space]
   Genes: HGNC:10956

81. Resistance-Nodulation-Cell Division (RND) TCDB:2.A.60.1.14
   glutathionate(1-) [cytoplasm] + hydrogencarbonate [cytoplasm] + taurocholate [extracellular space] ⇌ glutathionate(1-) [extracellular space] + hydrogencarbonate [extracellular space] + taurocholate [cytoplasm]
   Genes: HGNC:10956

82. Resistance-Nodulation-Cell Division (RND) TCDB:2.A.60.1.14
   lithocholate [extracellular space] + glutathionate(1-) [cytoplasm] + hydrogencarbonate [cytoplasm] ⇌ lithocholate [cytoplasm] + glutathionate(1-) [extracellular space] + hydrogencarbonate [extracellular space]
   Genes: HGNC:10956

83. Resistance-Nodulation-Cell Division (RND) TCDB:2.A.60.1.14
   lithocholate [extracellular space] + glutathionyl-leuc4 [cytoplasm] + hydrogencarbonate [cytoplasm] ⇌ lithocholate [cytoplasm] + glutathionyl-leuc4 [extracellular space] + hydrogencarbonate [extracellular space]
   Genes: HGNC:10956

84. Resistance-Nodulation-Cell Division (RND) TCDB:2.A.60.1.14
   lithocholate [extracellular space] + S-(2,4-dinitrophenyl)glutathione [cytoplasm] + hydrogencarbonate [cytoplasm] ⇌ lithocholate [cytoplasm] + S-(2,4-dinitrophenyl)glutathione [extracellular space] + hydrogencarbonate [extracellular space]
   Genes: HGNC:10956

85. Resistance-Nodulation-Cell Division (RND) TCDB:2.A.60.1.14
   lithocholate [extracellular space] + S-glutathionyl-ethacrynic-acid [cytoplasm] + hydrogencarbonate [cytoplasm] ⇌ lithocholate [cytoplasm] + S-glutathionyl-ethacrynic-acid [extracellular space] + hydrogencarbonate [extracellular space]
   Genes: HGNC:10956

86. Resistance-Nodulation-Cell Division (RND) TCDB:2.A.60.1.14
   glycolithocholate [extracellular space] + S-glutathionyl-ethacrynic-acid [cytoplasm] + hydrogencarbonate [cytoplasm] ⇌ glycolithocholate [cytoplasm] + S-glutathionyl-ethacrynic-acid [extracellular space] + hydrogencarbonate [extracellular space]
   Genes: HGNC:10956

87. Resistance-Nodulation-Cell Division (RND) TCDB:2.A.60.1.14
   glycolithocholate [extracellular space] + glutathionate(1-) [cytoplasm] + hydrogencarbonate [cytoplasm] ⇌ glycolithocholate [cytoplasm] + glutathionate(1-) [extracellular space] + hydrogencarbonate [extracellular space]
   Genes: HGNC:10956

88. Resistance-Nodulation-Cell Division (RND) TCDB:2.A.60.1.14
   glycolithocholate [extracellular space] + glutathionyl-leuc4 [cytoplasm] + hydrogencarbonate [cytoplasm] ⇌ glycolithocholate [cytoplasm] + glutathionyl-leuc4 [extracellular space] + hydrogencarbonate [extracellular space]
   Genes: HGNC:10956

89. Resistance-Nodulation-Cell Division (RND) TCDB:2.A.60.1.14
   glycolithocholate [extracellular space] + S-(2,4-dinitrophenyl)glutathione [cytoplasm] + hydrogencarbonate [cytoplasm] ⇌ glycolithocholate [cytoplasm] + S-(2,4-dinitrophenyl)glutathione [extracellular space] + hydrogencarbonate [extracellular space]
   Genes: HGNC:10956

90. Resistance-Nodulation-Cell Division (RND) TCDB:2.A.60.1.14
   bilirubin(2-) [extracellular space] + glutathionate(1-) [cytoplasm] + hydrogencarbonate [cytoplasm] ⇌ bilirubin(2-) [cytoplasm] + glutathionate(1-) [extracellular space] + hydrogencarbonate [extracellular space]
   Genes: HGNC:10956

91. Resistance-Nodulation-Cell Division (RND) TCDB:2.A.60.1.5
   glutathionate(1-) [cytoplasm] + hydrogencarbonate [cytoplasm] + leukotriene C4(2-) [extracellular space] ⇌ glutathionate(1-) [extracellular space] + hydrogencarbonate [extracellular space] + leukotriene C4(2-) [cytoplasm]
   Genes: HGNC:10959

92. Resistance-Nodulation-Cell Division (RND) TCDB:2.A.60.1.5
   glutathionate(1-) [cytoplasm] + hydrogencarbonate [cytoplasm] + leukotriene E4(1-) [extracellular space] ⇌ glutathionate(1-) [extracellular space] + hydrogencarbonate [extracellular space] + leukotriene E4(1-) [cytoplasm]
   Genes: HGNC:10959

93. Resistance-Nodulation-Cell Division (RND) TCDB:2.A.60.1.5
   S-glutathionyl-ethacrynic-acid [cytoplasm] + hydrogencarbonate [cytoplasm] + leukotriene D4 [extracellular space] ⇌ S-glutathionyl-ethacrynic-acid [extracellular space] + hydrogencarbonate [extracellular space] + leukotriene D4 [cytoplasm]
   Genes: HGNC:10959

94. Resistance-Nodulation-Cell Division (RND) TCDB:2.A.60.1.5
   S-glutathionyl-ethacrynic-acid [cytoplasm] + hydrogencarbonate [cytoplasm] + leukotriene A4(1-) [extracellular space] ⇌ S-glutathionyl-ethacrynic-acid [extracellular space] + hydrogencarbonate [extracellular space] + leukotriene A4(1-) [cytoplasm]
   Genes: HGNC:10959

95. folate transport by OATP
   folic acid [extracellular space] + hydrogencarbonate [cytoplasm] ⇌ folic acid [cytoplasm] + hydrogencarbonate [extracellular space]
   Genes: HGNC:10956 or HGNC:10959

96. leukotriene A4 transport
   leukotriene A4(1-) [extracellular space] ⇌ leukotriene A4(1-) [cytoplasm]
   Genes: HGNC:18057

97. sulfate transport via bicarbonate countertransport
   2 hydrogencarbonate [cytoplasm] + sulfate [extracellular space] → 2 hydrogencarbonate [extracellular space] + sulfate [cytoplasm]
   Genes: HGNC:10993 or HGNC:10994 or HGNC:14467 or HGNC:14468 or HGNC:14469 or HGNC:14471 or HGNC:3018

98. Transport of 5-oxoprolinate
   5-oxoprolinate [extracellular space] + 2 sodium(1+) [extracellular space] ⇌ 5-oxoprolinate [cytoplasm] + 2 sodium(1+) [cytoplasm]

99. L-proline reversible transport via proton symport
   H+ [extracellular space] + L-proline [extracellular space] ⇌ H+ [cytoplasm] + L-proline [cytoplasm]
   Genes: HGNC:18761 or HGNC:18762

100. Amino Acid-Polyamine-Organocation (APC) TCDB:2.A.3.8.1
   L-phenylalanine [extracellular space] + L-proline [cytoplasm] ⇌ L-phenylalanine [cytoplasm] + L-proline [extracellular space]
   Genes: HGNC:11063 and HGNC:11026

101. L-phenylalanine transport via diffusion (extracellular to cytosol)
   L-phenylalanine [extracellular space] ⇌ L-phenylalanine [cytoplasm]
   Genes: HGNC:17027 or HGNC:23087 or HGNC:9225

102. Amino Acid-Polyamine-Organocation (APC) TCDB:2.A.3.8.1
   L-proline [extracellular space] + L-threonine [cytoplasm] ⇌ L-proline [cytoplasm] + L-threonine [extracellular space]
   Genes: HGNC:11063

103. transport of proline via PAT4
   L-proline [extracellular space] ⇌ L-proline [cytoplasm]
   Genes: HGNC:19660

104. L-threonine  via sodium symport
   sodium(1+) [extracellular space] + L-threonine [extracellular space] → sodium(1+) [cytoplasm] + L-threonine [cytoplasm]
   Genes: HGNC:11047 or HGNC:13447 or HGNC:13448 or (HGNC:13557 and HGNC:27960) or (HGNC:27960 and HGNC:29437)

105. Major Facilitator(MFS) TCDB:2.A.1.44.1
   L-threonine [extracellular space] ⇌ L-threonine [cytoplasm]
   Genes: HGNC:9225

106. L-cystine/glycine exchanger (cystine in)
   L-cystine [extracellular space] + L-serine [cytoplasm] → L-cystine [cytoplasm] + L-serine [extracellular space]
   Genes: HGNC:11025 and HGNC:11067

107. L-serine via sodium symport
   sodium(1+) [extracellular space] + L-serine [extracellular space] → sodium(1+) [cytoplasm] + L-serine [cytoplasm]
   Genes: HGNC:11047 or HGNC:13447 or HGNC:13448 or (HGNC:13557 and HGNC:27960) or HGNC:14679 or (HGNC:27960 and HGNC:29437)

108. Major Facilitator(MFS) TCDB:2.A.1.44.1
   L-serine [extracellular space] ⇌ L-serine [cytoplasm]
   Genes: HGNC:9225

109. glycine transport via sodium symport
   glycine [extracellular space] + sodium(1+) [extracellular space] → glycine [cytoplasm] + sodium(1+) [cytoplasm]
   Genes: HGNC:11047 or HGNC:13447 or HGNC:13448 or (HGNC:13557 and HGNC:27960) or HGNC:14679 or (HGNC:27960 and HGNC:29437)

110. L-histidine transport in via sodium symport
   L-histidine [extracellular space] + sodium(1+) [extracellular space] → L-histidine [cytoplasm] + sodium(1+) [cytoplasm]
   Genes: HGNC:11047 or HGNC:13448

111. L-phenylalanine transport in via sodium symport
   sodium(1+) [extracellular space] + L-phenylalanine [extracellular space] → sodium(1+) [cytoplasm] + L-phenylalanine [cytoplasm]
   Genes: HGNC:11047 or HGNC:11057 or HGNC:11060 or HGNC:11061 or HGNC:13447 or HGNC:13448 or (HGNC:13557 and HGNC:27960) or HGNC:14679 or (HGNC:27960 and HGNC:29437)

112. Major Facilitator(MFS) TCDB:2.A.18.6.3
   L-glutamate(1-) [extracellular space] + sodium(1+) [extracellular space] → L-glutamate(1-) [cytoplasm] + sodium(1+) [cytoplasm]

113. Glycoside-Pentoside-Hexuronide (GPH):Cation Symporter TCDB:2.A.28.1.1
   glycolithocholate [extracellular space] + 2 sodium(1+) [extracellular space] → glycolithocholate [cytoplasm] + 2 sodium(1+) [cytoplasm]
   Genes: HGNC:10905

114. carnitine transport by ATB0
   chloride [extracellular space] + (R)-carnitine [extracellular space] + 2 sodium(1+) [extracellular space] → chloride [cytoplasm] + (R)-carnitine [cytoplasm] + 2 sodium(1+) [cytoplasm]
   Genes: HGNC:11047

115. glutamate transport by B0AT3
   chloride [extracellular space] + L-glutamate(1-) [extracellular space] + sodium(1+) [extracellular space] → chloride [cytoplasm] + L-glutamate(1-) [cytoplasm] + sodium(1+) [cytoplasm]
   Genes: HGNC:26441 and HGNC:29437

116. chloride transport via oxalate countertransport (2:1)
   2 chloride [extracellular space] + oxalate(2-) [cytoplasm] → 2 chloride [cytoplasm] + oxalate(2-) [extracellular space]
   Genes: HGNC:14472

117. glucose transport via membrane vesicle
   D-glucopyranose [endoplasmic reticulum] → D-glucopyranose [extracellular space]

118. L-glycerate export
   glycerate [cytoplasm] → glycerate [extracellular space]

119. hydrogen peroxide transport via diffusion
   hydrogen peroxide [extracellular space] ⇌ hydrogen peroxide [cytoplasm]

120. H2O transport via diffusion
   H2O [extracellular space] ⇌ H2O [cytoplasm]
   Genes: HGNC:633 or HGNC:634 or HGNC:637 or HGNC:638 or HGNC:642 or HGNC:7103

121. Hypoxanthine transport
   hypoxanthine [extracellular space] ⇌ hypoxanthine [cytoplasm]
   Genes: HGNC:11004

122. Linoleic acid (n-C18:2) transport in via diffusion
   linoleate [extracellular space] ⇌ linoleate [cytoplasm]
   Genes: HGNC:10999

123. fatty acid transport via diffusion
   alpha-linolenate [extracellular space] ⇌ alpha-linolenate [cytoplasm]
   Genes: HGNC:10999

124. fatty acid transport via diffusion
   gamma-linolenate [extracellular space] ⇌ gamma-linolenate [cytoplasm]
   Genes: HGNC:10999

125. monoacylglycerol 2 transport
   monoglyceride [extracellular space] ⇌ monoglyceride [cytoplasm]

126. ammonia transport via proton antiport
   H+ [extracellular space] + ammonium [cytoplasm] ⇌ H+ [cytoplasm] + ammonium [extracellular space]
   Genes: HGNC:10006 or HGNC:14572

127. superoxide anion transport via diffusion (extracellular)
   superoxide [cytoplasm] ⇌ superoxide [extracellular space]

128. o2 transport (diffusion)
   dioxygen [extracellular space] ⇌ dioxygen [cytoplasm]

129. phosphatidylethanolamine transport
   phosphatidylethanolamine [extracellular space] ⇌ phosphatidylethanolamine [cytoplasm]

130. phosphatidylserine flippase
   ATP(4-) [cytoplasm] + H2O [cytoplasm] + phosphatidyl-L-serine(1-) [extracellular space] → ADP(3-) [cytoplasm] + H+ [cytoplasm] + phosphate [cytoplasm] + phosphatidyl-L-serine(1-) [cytoplasm]
   Genes: HGNC:13531 or HGNC:13542

131. phosphatidylserine transport
   phosphatidyl-L-serine(1-) [extracellular space] ⇌ phosphatidyl-L-serine(1-) [cytoplasm]

132. RTOTAL transport
   fatty acid anion [extracellular space] ⇌ fatty acid anion [cytoplasm]

133. s2l2fn2m2masn transport, Golgi to extracellular
   PA6 [Golgi apparatus] → PA6 [extracellular space]

134. Sarcosine transport (extracellular to cytosol)
   sarcosine [extracellular space] → sarcosine [cytoplasm]

135. sulfate transport via oxalate countertransport (2:1)
   oxalate(2-) [cytoplasm] + 2 sulfate [extracellular space] → oxalate(2-) [extracellular space] + 2 sulfate [cytoplasm]
   Genes: HGNC:14472

136. sph1p transport
   sphinganine 1-phosphate(1-) [cytoplasm] ⇌ sphinganine 1-phosphate(1-) [extracellular space]

137. sphingosine-1-phosphate transport
   sphingosine 1-phosphate(1-) [cytoplasm] ⇌ sphingosine 1-phosphate(1-) [extracellular space]

138. fatty acid transport via diffusion
   all-cis-octadeca-6,9,12,15-tetraenoic acid [extracellular space] ⇌ all-cis-octadeca-6,9,12,15-tetraenoic acid [cytoplasm]

139. thymine reversible transport via facilated diffusion
   thymine [extracellular space] ⇌ thymine [cytoplasm]
   Genes: HGNC:11004

140. fatty acid transport via diffusion
   all-cis-5,8,11,14,17-icosapentaenoate [extracellular space] ⇌ all-cis-5,8,11,14,17-icosapentaenoate [cytoplasm]

141. urate export from cytosol
   7,9-dihydro-1H-purine-2,6,8(3H)-trione [cytoplasm] → 7,9-dihydro-1H-purine-2,6,8(3H)-trione [extracellular space]

142. uridine facilated transport in cytosol
   uridine [extracellular space] ⇌ uridine [cytoplasm]
   Genes: HGNC:11003 or HGNC:11004

143. uridine transport in via proton symport reversible
   H+ [extracellular space] + uridine [extracellular space] ⇌ H+ [cytoplasm] + uridine [cytoplasm]
   Genes: HGNC:16484

144. fatty acid transport via diffusion
   trans-vaccenate [extracellular space] ⇌ trans-vaccenate [cytoplasm]

145. Vitamin D3 release
   calciol [cytoplasm] → calciol [extracellular space]

146. xenobiotic transport
   16-hydroxypalmitate [extracellular space] ⇌ 16-hydroxypalmitate [cytoplasm]

147. Xylitol transport via passive diffusion
   xylitol [extracellular space] ⇌ xylitol [cytoplasm]

148. Facilitated diffusion
   FAD [extracellular space] ⇌ FAD [cytoplasm]

149. Facilitated diffusion
   UTP(4-) [cytoplasm] ⇌ UTP(4-) [extracellular space]

150. Amino acid transporter ATB0+ Facilitated diffusion
   beta-alanine [cytoplasm] ⇌ beta-alanine [extracellular space]

151. Free diffusion
   hydrosulfide [cytoplasm] ⇌ hydrosulfide [extracellular space]

152. Transport reaction
   Xanthurenic acid [cytoplasm] ⇌ Xanthurenic acid [extracellular space]

153. Postulated transport reaction
   riboflavin [extracellular space] ⇌ riboflavin [cytoplasm]

154. ATP Exporter (ATP-E) TCDB:9.A.6.1.1
   ATP(4-) [cytoplasm] ⇌ ATP(4-) [extracellular space]

155. Major Facilitator(MFS) TCDB:2.A.1.19.1
   acetylcholine [extracellular space] ⇌ acetylcholine [cytoplasm]
   Genes: HGNC:10963

156. uptake of linoleic acid by the enterocytes
   ATP(4-) [cytoplasm] + coenzyme A(4-) [cytoplasm] + linoleate [extracellular space] → AMP(2-) [cytoplasm] + linoleoyl-CoA [cytoplasm] + diphosphate(3-) [cytoplasm]

157. Transport of q10
   coenzyme Q10 [extracellular space] ⇌ coenzyme Q10 [cytoplasm]

158. transport of ubiquinol into lymph
   ubiquinol-10 [cytoplasm] ⇌ ubiquinol-10 [extracellular space]

159. uptake of Rtotal by enterocytes
   fatty acid anion [extracellular space] + ATP(4-) [cytoplasm] + coenzyme A(4-) [cytoplasm] + 4 H+ [cytoplasm] → fatty acyl-CoA [cytoplasm] + AMP(2-) [cytoplasm] + diphosphate(3-) [cytoplasm]

160. Exit of sulfocysteine into extra-cellular space
   S-sulfo-L-cysteine [cytoplasm] ⇌ S-sulfo-L-cysteine [extracellular space]

161. Transport of 3-(4-hydroxyphenyl)pyruvate
   3-(4-hydroxyphenyl)pyruvate [extracellular space] ⇌ 3-(4-hydroxyphenyl)pyruvate [cytoplasm]

162. Transport of 4-methyl-2-oxopentanoate
   4-methyl-2-oxopentanoate [extracellular space] ⇌ 4-methyl-2-oxopentanoate [cytoplasm]

163. arachidonate (n-C18:1) transport by FATP
   arachidonate [extracellular space] + ATP(4-) [cytoplasm] + coenzyme A(4-) [cytoplasm] → AMP(2-) [cytoplasm] + arachidonoyl-CoA(4-) [cytoplasm] + diphosphate(3-) [cytoplasm]
   Genes: HGNC:10995 or HGNC:10998

164. water and glycerol transport by AQP
   glycerol [extracellular space] + H2O [extracellular space] ⇌ glycerol [cytoplasm] + H2O [cytoplasm]
   Genes: HGNC:16029 or HGNC:636 or HGNC:640 or HGNC:643

Genes: HGNC:11042, HGNC:11044, HGNC:11045, HGNC:11046, HGNC:10922, HGNC:10928, HGNC:11003, HGNC:11004, HGNC:14430, HGNC:18761, HGNC:18762, HGNC:11047, HGNC:11057, HGNC:11060, HGNC:11061, HGNC:13447, HGNC:13448, HGNC:13557, HGNC:27960, HGNC:14679, HGNC:29437, HGNC:18044, HGNC:18070, HGNC:16266, HGNC:10921, HGNC:14025, HGNC:10917, HGNC:14472, HGNC:10943, HGNC:11025, HGNC:11067, HGNC:10924, HGNC:16270, HGNC:10937, HGNC:11006, HGNC:11010, HGNC:13445, HGNC:13812, HGNC:14239, HGNC:22146, HGNC:23155, HGNC:11018, HGNC:11037, HGNC:11038, HGNC:23091, HGNC:28750, HGNC:10939, HGNC:10940, HGNC:10941, HGNC:10944, HGNC:10945, HGNC:633, HGNC:634, HGNC:637, HGNC:638, HGNC:642, HGNC:7103, HGNC:10913, HGNC:10914, HGNC:10915, HGNC:18057, HGNC:10959, HGNC:10961, HGNC:10999, HGNC:11034, HGNC:13811, HGNC:11071, HGNC:11072, HGNC:11073, HGNC:11077, HGNC:11078, HGNC:10006, HGNC:14572, HGNC:17027, HGNC:23087, HGNC:9225, HGNC:13531, HGNC:13542, HGNC:10993, HGNC:10994, HGNC:14467, HGNC:14468, HGNC:14469, HGNC:14471, HGNC:3018, HGNC:15827, HGNC:10953, HGNC:10956, HGNC:14409, HGNC:14411, HGNC:10905, HGNC:11063, HGNC:11026, HGNC:10963, HGNC:23089, HGNC:11051, HGNC:20305, HGNC:11054, HGNC:11030, HGNC:16484, HGNC:23097, HGNC:10995, HGNC:10998, HGNC:10970, HGNC:26441, HGNC:16029, HGNC:636, HGNC:640, HGNC:643, HGNC:19660

Subsystem: Transport, extracellular